Cell Envelope Biosynthesis in an organism or community that the file does not name
Subsystem of iECOK1_1307 (pascalaldo/bigg_models_data), a genome-scale metabolic model of an organism or community that the file does not name. It holds 134 reactions and 53 genes.
The model file names no subsystems; reactions are grouped by the subsystem or pathway that their identifiers have in BiGG, VMH, KEGG or MetaCyc, so a group may be only a fragment of its pathway.

1. 3-oxoacyl-[acyl-carrier-protein] reductase (n-C4:0), EC 1.1.1.100
   Acetoacetyl-ACP + H+ + NADPH <=> (3R)-3-Hydroxyacyl-[acyl-carrier protein] + NADP+  (cytosol)
   Genes: ECOK1_1200

2. 3-hydroxyacyl-[acyl-carrier-protein] dehydratase (n-C4:0), EC 4.2.1.58
   (3R)-3-Hydroxyacyl-[acyl-carrier protein] => But-2-enoyl-[acyl-carrier protein] + H2O  (cytosol)
   Genes: ECOK1_1013 or ECOK1_0181

3. enoyl-[acyl-carrier-protein] reductase (NADH) (n-C4:0), EC 2.3.1.-
   But-2-enoyl-[acyl-carrier protein] + H+ + NADH => Butyryl-ACP (n-C4:0ACP) + NAD+  (cytosol)
   Genes: ECOK1_1505

4. 3-oxoacyl-[acyl-carrier-protein] synthase (n-C6:0), EC 2.3.1.86
   Butyryl-ACP (n-C4:0ACP) + H+ + Malonyl-[acyl-carrier protein] => 3-Oxohexanoyl-[acyl-carrier protein] + acyl carrier protein + CO2  (cytosol)
   Genes: ECOK1_1202 or ECOK1_2605

5. 3-oxoacyl-[acyl-carrier-protein] reductase (n-C6:0), EC 1.1.1.100, 2.3.1.-, 2.3.1.85
   3-Oxohexanoyl-[acyl-carrier protein] + H+ + NADPH <=> (R)-3-Hydroxyhexanoyl-[acyl-carrier protein] + NADP+  (cytosol)
   Genes: ECOK1_1200

6. 3-hydroxyacyl-[acyl-carrier-protein] dehydratase (n-C6:0), EC 2.3.1.-, 2.3.1.85, 2.3.1.86
   (R)-3-Hydroxyhexanoyl-[acyl-carrier protein] => H2O + trans-Hex-2-enoyl-[acyl-carrier protein]  (cytosol)
   Genes: ECOK1_1013 or ECOK1_0181

7. enoyl-[acyl-carrier-protein] reductase (NADH) (n-C6:0), EC 2.3.1.-
   H+ + NADH + trans-Hex-2-enoyl-[acyl-carrier protein] => Hexanoyl-ACP (n-C6:0ACP) + NAD+  (cytosol)
   Genes: ECOK1_1505

8. 3-oxoacyl-[acyl-carrier-protein] synthase (n-C8:0), EC 2.3.1.86
   H+ + Hexanoyl-ACP (n-C6:0ACP) + Malonyl-[acyl-carrier protein] => 3-Oxooctanoyl-[acyl-carrier protein] + acyl carrier protein + CO2  (cytosol)
   Genes: ECOK1_2605 or ECOK1_1202

9. 3-oxoacyl-[acyl-carrier-protein] reductase (n-C8:0), EC 1.1.1.100, 2.3.1.-, 2.3.1.85
   3-Oxooctanoyl-[acyl-carrier protein] + H+ + NADPH <=> (R)-3-Hydroxyoctanoyl-[acyl-carrier protein] + NADP+  (cytosol)
   Genes: ECOK1_1200

10. 3-hydroxyacyl-[acyl-carrier-protein] dehydratase (n-C8:0), EC 2.3.1.-, 2.3.1.85, 2.3.1.86
   (R)-3-Hydroxyoctanoyl-[acyl-carrier protein] => H2O + trans-Oct-2-enoyl-[acyl-carrier protein]  (cytosol)
   Genes: ECOK1_1013 or ECOK1_0181

11. enoyl-[acyl-carrier-protein] reductase (NADH) (n-C8:0), EC 2.3.1.-
   H+ + NADH + trans-Oct-2-enoyl-[acyl-carrier protein] => NAD+ + Octanoyl-ACP (n-C8:0ACP)  (cytosol)
   Genes: ECOK1_1505

12. 3-oxoacyl-[acyl-carrier-protein] synthase (n-C10:0), EC 2.3.1.86
   H+ + Malonyl-[acyl-carrier protein] + Octanoyl-ACP (n-C8:0ACP) => 3-Oxodecanoyl-[acyl-carrier protein] + acyl carrier protein + CO2  (cytosol)
   Genes: ECOK1_2605 or ECOK1_1202

13. 3-oxoacyl-[acyl-carrier-protein] reductase (n-C10:0), EC 1.1.1.100, 2.3.1.-, 2.3.1.85
   3-Oxodecanoyl-[acyl-carrier protein] + H+ + NADPH <=> (R)-3-Hydroxydecanoyl-[acyl-carrier protein] + NADP+  (cytosol)
   Genes: ECOK1_1200

14. 3-hydroxyacyl-[acyl-carrier-protein] dehydratase (n-C10:0), EC 2.3.1.-, 2.3.1.85, 2.3.1.86
   (R)-3-Hydroxydecanoyl-[acyl-carrier protein] => H2O + trans-Dec-2-enoyl-[acyl-carrier protein]  (cytosol)
   Genes: ECOK1_1013 or ECOK1_0181

15. enoyl-[acyl-carrier-protein] reductase (NADH) (n-C10:0), EC 2.3.1.-
   H+ + NADH + trans-Dec-2-enoyl-[acyl-carrier protein] => Decanoyl-ACP (n-C10:0ACP) + NAD+  (cytosol)
   Genes: ECOK1_1505

16. 3-oxoacyl-[acyl-carrier-protein] synthase (n-C12:0), EC 2.3.1.86
   Decanoyl-ACP (n-C10:0ACP) + H+ + Malonyl-[acyl-carrier protein] => 3-Oxododecanoyl-[acyl-carrier protein] + acyl carrier protein + CO2  (cytosol)
   Genes: ECOK1_1202 or ECOK1_2605

17. 3-oxoacyl-[acyl-carrier-protein] reductase (n-C12:0), EC 1.1.1.100, 2.3.1.-, 2.3.1.85
   3-Oxododecanoyl-[acyl-carrier protein] + H+ + NADPH <=> (R)-3-Hydroxydodecanoyl-[acyl-carrier protein] + NADP+  (cytosol)
   Genes: ECOK1_1200

18. 3-hydroxyacyl-[acyl-carrier-protein] dehydratase (n-C12:0), EC 2.3.1.-, 2.3.1.85, 2.3.1.86
   (R)-3-Hydroxydodecanoyl-[acyl-carrier protein] => H2O + trans-Dodec-2-enoyl-[acyl-carrier protein]  (cytosol)
   Genes: ECOK1_0181 or ECOK1_1013

19. enoyl-[acyl-carrier-protein] reductase (NADH) (n-C12:0), EC 2.3.1.-
   H+ + NADH + trans-Dodec-2-enoyl-[acyl-carrier protein] => Dodecanoyl-ACP (n-C12:0ACP) + NAD+  (cytosol)
   Genes: ECOK1_1505

20. 3-oxoacyl-[acyl-carrier-protein] synthase (n-C14:0), EC 2.3.1.86
   Dodecanoyl-ACP (n-C12:0ACP) + H+ + Malonyl-[acyl-carrier protein] => 3-Oxotetradecanoyl-[acyl-carrier protein] + acyl carrier protein + CO2  (cytosol)
   Genes: ECOK1_2605 or ECOK1_1202

21. 3-oxoacyl-[acyl-carrier-protein] reductase (n-C14:0), EC 1.1.1.100, 2.3.1.-, 2.3.1.85
   3-Oxotetradecanoyl-[acyl-carrier protein] + H+ + NADPH <=> (R)-3-Hydroxytetradecanoyl-[acyl-carrier protein] + NADP+  (cytosol)
   Genes: ECOK1_1200

22. 3-hydroxyacyl-[acyl-carrier-protein] dehydratase (n-C14:0), EC 2.3.1.-, 2.3.1.85, 2.3.1.86
   (R)-3-Hydroxytetradecanoyl-[acyl-carrier protein] => H2O + trans-Tetradec-2-enoyl-[acyl-carrier protein]  (cytosol)
   Genes: ECOK1_1013 or ECOK1_0181

23. enoyl-[acyl-carrier-protein] reductase (NADH) (n-C14:0), EC 2.3.1.-
   H+ + NADH + trans-Tetradec-2-enoyl-[acyl-carrier protein] => Myristoyl-ACP (n-C14:0ACP) + NAD+  (cytosol)
   Genes: ECOK1_1505

24. 3-oxoacyl-[acyl-carrier-protein] synthase (n-C16:0), EC 2.3.1.86
   H+ + Malonyl-[acyl-carrier protein] + Myristoyl-ACP (n-C14:0ACP) => 3-Oxohexadecanoyl-[acyl-carrier protein] + acyl carrier protein + CO2  (cytosol)
   Genes: ECOK1_2605 or ECOK1_1202

25. 3-oxoacyl-[acyl-carrier-protein] reductase (n-C16:0), EC 1.1.1.100, 2.3.1.-, 2.3.1.85
   3-Oxohexadecanoyl-[acyl-carrier protein] + H+ + NADPH <=> R-3-hydroxypalmitoyl-[acyl-carrier protein] + NADP+  (cytosol)
   Genes: ECOK1_1200

26. 3-hydroxyacyl-[acyl-carrier-protein] dehydratase (n-C16:0), EC 2.3.1.-, 2.3.1.85, 2.3.1.86
   R-3-hydroxypalmitoyl-[acyl-carrier protein] => H2O + trans-Hexadec-2-enoyl-[acyl-carrier protein]  (cytosol)
   Genes: ECOK1_1013 or ECOK1_0181

27. enoyl-[acyl-carrier-protein] reductase (NADH) (n-C16:0), EC 1.3.1.9
   H+ + NADH + trans-Hexadec-2-enoyl-[acyl-carrier protein] => NAD+ + Palmitoyl-ACP (n-C16:0ACP)  (cytosol)
   Genes: ECOK1_1505

28. 3-oxoacyl-[acyl-carrier-protein] synthase (n-C18:0), EC 2.3.1.41
   H+ + Malonyl-[acyl-carrier protein] + Palmitoyl-ACP (n-C16:0ACP) => 3-Oxooctadecanoyl-[acyl-carrier protein] + acyl carrier protein + CO2  (cytosol)
   Genes: ECOK1_1202 or ECOK1_2605

29. 3-oxoacyl-[acyl-carrier-protein] reductase (n-C18:0), EC 1.1.1.100
   3-Oxooctadecanoyl-[acyl-carrier protein] + H+ + NADPH <=> (R)-3-Hydroxyoctadecanoyl-[acyl-carrier protein] + NADP+  (cytosol)
   Genes: ECOK1_1200

30. 3-hydroxyacyl-[acyl-carrier-protein] dehydratase (n-C18:0), EC 2.3.1.-, 4.2.1.-, 4.2.1.61
   (R)-3-Hydroxyoctadecanoyl-[acyl-carrier protein] => H2O + trans-octadec-2-enoyl-[acyl-carrier protein]  (cytosol)
   Genes: ECOK1_1013 or ECOK1_0181

31. enoyl-[acyl-carrier-protein] reductase (NADH) (n-C18:0), EC 1.3.1.9
   H+ + NADH + trans-octadec-2-enoyl-[acyl-carrier protein] => NAD+ + Octadecanoyl-ACP (n-C18:0ACP)  (cytosol)
   Genes: ECOK1_1505

32. enoyl-[acyl-carrier-protein] reductase (NADPH) (n-C18:0), EC 1.3.1.10
   H+ + NADPH + trans-octadec-2-enoyl-[acyl-carrier protein] => NADP+ + Octadecanoyl-ACP (n-C18:0ACP)  (cytosol)
   Genes: ECOK1_1505

33. acyl-[acyl-carrier-protein] synthetase (n-C14:0), EC 6.2.1.20
   acyl carrier protein + ATP + tetradecanoate (n-C14:0) => AMP + Myristoyl-ACP (n-C14:0ACP) + Diphosphate  (cytosol)
   Genes: ECOK1_3240 and ECOK1_1201

34. fatty-acyl-ACP hydrolase, EC 3.1.2.14
   H2O + Myristoyl-ACP (n-C14:0ACP) => acyl carrier protein + H+ + tetradecanoate (n-C14:0)  (cytosol)
   Genes: ECOK1_0384

35. acyl-[acyl-carrier-protein] synthetase  (n-C14:1), EC 6.2.1.20
   acyl carrier protein + ATP + tetradecenoate (n-C14:1) => AMP + Diphosphate + cis-tetradec-7-enoyl-[acyl-carrier protein] (n-C14:1)  (cytosol)
   Genes: ECOK1_3240 and ECOK1_1201

36. 3-oxoacyl-[acyl-carrier-protein] synthase (n-C16:1), EC 2.3.1.41
   H+ + Malonyl-[acyl-carrier protein] + cis-tetradec-7-enoyl-[acyl-carrier protein] (n-C14:1) => 3-oxo-cis-palm-9-eoyl-[acyl-carrier protein] + acyl carrier protein + CO2  (cytosol)
   Genes: ECOK1_2605

37. 3-oxoacyl-[acyl-carrier-protein] reductase (n-C16:1), EC 1.1.1.100
   3-oxo-cis-palm-9-eoyl-[acyl-carrier protein] + H+ + NADPH => (R)-3-hydroxy-cis-palm-9-eoyl-[acyl-carrier protein] + NADP+  (cytosol)
   Genes: ECOK1_1200

38. 3-hydroxyacyl-[acyl-carrier-protein] dehydratase (n-C16:1), EC 4.2.1.61
   (R)-3-hydroxy-cis-palm-9-eoyl-[acyl-carrier protein] => H2O + trans-3-cis-9-palmitoleoyl-[acyl-carrier protein]  (cytosol)
   Genes: ECOK1_0181 or ECOK1_1013

39. enoyl-[acyl-carrier-protein] reductase (NADH) (n-C16:1), EC 1.3.1.9
   H+ + NADH + trans-3-cis-9-palmitoleoyl-[acyl-carrier protein] => cis-hexadec-9-enoyl-[acyl-carrier protein] (n-C16:1) + NAD+  (cytosol)
   Genes: ECOK1_1505

40. 3-oxoacyl-[acyl-carrier-protein] synthase (n-C18:1), EC 2.3.1.179
   H+ + cis-hexadec-9-enoyl-[acyl-carrier protein] (n-C16:1) + Malonyl-[acyl-carrier protein] => 3-oxo-cis-vacc-11-enoyl-[acyl-carrier protein] + acyl carrier protein + CO2  (cytosol)
   Genes: ECOK1_1202

41. 3-oxoacyl-[acyl-carrier-protein] reductase (n-C18:1), EC 1.1.1.100
   3-oxo-cis-vacc-11-enoyl-[acyl-carrier protein] + H+ + NADPH => (R)-3-hydroxy-cis-vacc-11-enoyl-[acyl-carrier protein] + NADP+  (cytosol)
   Genes: ECOK1_1200

42. 3-hydroxyacyl-[acyl-carrier-protein] dehydratase (n-C18:1), EC 4.2.1.61
   (R)-3-hydroxy-cis-vacc-11-enoyl-[acyl-carrier protein] => H2O + trans-3-cis-11-vacceoyl-[acyl-carrier protein]  (cytosol)
   Genes: ECOK1_1013 or ECOK1_0181

43. enoyl-[acyl-carrier-protein] reductase (NADH) (n-C18:1), EC 1.3.1.9
   H+ + NADH + trans-3-cis-11-vacceoyl-[acyl-carrier protein] => NAD+ + cis-octadec-11-enoyl-[acyl-carrier protein] (n-C18:1)  (cytosol)
   Genes: ECOK1_1505

44. enoyl-[acyl-carrier-protein] reductase (NADPH) (n-C18:1), EC 1.3.1.10
   H+ + NADPH + trans-3-cis-11-vacceoyl-[acyl-carrier protein] => NADP+ + cis-octadec-11-enoyl-[acyl-carrier protein] (n-C18:1)  (cytosol)
   Genes: ECOK1_1505

45. acyl-[acyl-carrier-protein] synthetase  (n-C16:0), EC 6.2.1.20
   acyl carrier protein + ATP + Hexadecanoate (n-C16:0) => AMP + Palmitoyl-ACP (n-C16:0ACP) + Diphosphate  (cytosol)
   Genes: ECOK1_3240 and ECOK1_1201

46. fatty-acyl-ACP hydrolase, EC 3.1.2.14
   H2O + Palmitoyl-ACP (n-C16:0ACP) => acyl carrier protein + H+ + Hexadecanoate (n-C16:0)  (cytosol)
   Genes: ECOK1_0384

47. acyl-[acyl-carrier-protein] synthetase  (n-C16:1)
   acyl carrier protein + ATP + Hexadecenoate (n-C16:1) => AMP + cis-hexadec-9-enoyl-[acyl-carrier protein] (n-C16:1) + Diphosphate  (cytosol)
   Genes: ECOK1_3240 and ECOK1_1201

48. fatty-acyl-ACP hydrolase, EC 3.1.2.14
   H2O + cis-hexadec-9-enoyl-[acyl-carrier protein] (n-C16:1) => acyl carrier protein + H+ + Hexadecenoate (n-C16:1)  (cytosol)
   Genes: ECOK1_0384

49. acyl-[acyl-carrier-protein] synthetase  (n-C18:1)
   acyl carrier protein + ATP + octadecenoate (n-C18:1) => AMP + cis-octadec-11-enoyl-[acyl-carrier protein] (n-C18:1) + Diphosphate  (cytosol)
   Genes: ECOK1_3240 and ECOK1_1201

50. acyl-[acyl-carrier-protein] synthetase  (n-C18:0), EC 6.2.1.20
   acyl carrier protein + ATP + octadecanoate (n-C18:0) => AMP + Octadecanoyl-ACP (n-C18:0ACP) + Diphosphate  (cytosol)
   Genes: ECOK1_3240 and ECOK1_1201

51. acyl-[acyl-carrier-protein] synthetase  (n-C12:0), EC 6.2.1.
   acyl carrier protein + ATP + Dodecanoate (n-C12:0) => AMP + Dodecanoyl-ACP (n-C12:0ACP) + Diphosphate  (cytosol)
   Genes: ECOK1_3240 and ECOK1_1201

52. fatty-acyl-ACP hydrolase, EC 3.1.2.21
   Dodecanoyl-ACP (n-C12:0ACP) + H2O => acyl carrier protein + Dodecanoate (n-C12:0) + H+  (cytosol)
   Genes: ECOK1_0384

53. acyl-[acyl-carrier-protein] synthetase  (n-C10:0), EC 6.2.1.20
   acyl carrier protein + ATP + Decanoate (n-C10:0) => AMP + Decanoyl-ACP (n-C10:0ACP) + Diphosphate  (cytosol)
   Genes: ECOK1_3240 and ECOK1_1201

54. fatty-acyl-ACP hydrolase, EC 3.1.2.21
   Decanoyl-ACP (n-C10:0ACP) + H2O => acyl carrier protein + Decanoate (n-C10:0) + H+  (cytosol)
   Genes: ECOK1_0384

55. acyl-[acyl-carrier-protein] synthetase  (n-C8:0), EC 6.2.1.
   acyl carrier protein + ATP + octanoate (n-C8:0) => AMP + Octanoyl-ACP (n-C8:0ACP) + Diphosphate  (cytosol)
   Genes: ECOK1_3240 and ECOK1_1201

56. fatty-acyl-ACP hydrolase, EC 3.1.2.21
   H2O + Octanoyl-ACP (n-C8:0ACP) => acyl carrier protein + H+ + octanoate (n-C8:0)  (cytosol)
   Genes: ECOK1_0384

57. enoyl-[acyl-carrier-protein] reductase (NADPH) (n-C16:1), EC 1.3.1.10
   H+ + NADPH + trans-3-cis-9-palmitoleoyl-[acyl-carrier protein] => cis-hexadec-9-enoyl-[acyl-carrier protein] (n-C16:1) + NADP+  (cytosol)
   Genes: ECOK1_1505

58. fatty-acyl-ACP hydrolase, EC 3.1.2.14
   H2O + cis-tetradec-7-enoyl-[acyl-carrier protein] (n-C14:1) => acyl carrier protein + H+ + tetradecenoate (n-C14:1)  (cytosol)
   Genes: ECOK1_0384

59. enoyl-[acyl-carrier-protein] reductase (NADPH) (n-C16:0), EC 1.3.1.10
   H+ + NADPH + trans-Hexadec-2-enoyl-[acyl-carrier protein] => NADP+ + Palmitoyl-ACP (n-C16:0ACP)  (cytosol)
   Genes: ECOK1_1505

60. enoyl-[acyl-carrier-protein] reductase (NADPH) (n-C14:0), EC 2.3.1.86
   H+ + NADPH + trans-Tetradec-2-enoyl-[acyl-carrier protein] => Myristoyl-ACP (n-C14:0ACP) + NADP+  (cytosol)
   Genes: ECOK1_1505

61. enoyl-[acyl-carrier-protein] reductase (NADPH) (n-C12:0), EC 2.3.1.86
   H+ + NADPH + trans-Dodec-2-enoyl-[acyl-carrier protein] => Dodecanoyl-ACP (n-C12:0ACP) + NADP+  (cytosol)
   Genes: ECOK1_1505

62. enoyl-[acyl-carrier-protein] reductase (NADPH) (n-C10:0), EC 2.3.1.86
   H+ + NADPH + trans-Dec-2-enoyl-[acyl-carrier protein] => Decanoyl-ACP (n-C10:0ACP) + NADP+  (cytosol)
   Genes: ECOK1_1505

63. trans-2-decenoyl-ACP isomerase
   trans-Dec-2-enoyl-[acyl-carrier protein] <=> cis-dec-3-enoyl-[acyl-carrier protein] (n-C10:1)  (cytosol)
   Genes: ECOK1_1013

64. 3-oxoacyl-[acyl-carrier-protein] synthase (n-C12:1), EC 2.3.1.41
   cis-dec-3-enoyl-[acyl-carrier protein] (n-C10:1) + H+ + Malonyl-[acyl-carrier protein] => 3-oxo-cis-dodec-5-enoyl-[acyl-carrier protein] + acyl carrier protein + CO2  (cytosol)
   Genes: ECOK1_2605

65. 3-oxoacyl-[acyl-carrier-protein] reductase (n-C12:1), EC 1.1.1.100
   3-oxo-cis-dodec-5-enoyl-[acyl-carrier protein] + H+ + NADPH => (R)-3-hydroxy-cis-dodec-5-enoyl-[acyl-carrier protein] + NADP+  (cytosol)
   Genes: ECOK1_1200

66. 3-hydroxyacyl-[acyl-carrier-protein] dehydratase (n-C12:1), EC 4.2.1.61
   (R)-3-hydroxy-cis-dodec-5-enoyl-[acyl-carrier protein] => H2O + trans-3-cis-5-dodecenoyl-[acyl-carrier protein]  (cytosol)
   Genes: ECOK1_0181 or ECOK1_1013

67. enoyl-[acyl-carrier-protein] reductase (NADH) (n-C12:1), EC 1.3.1.9
   H+ + NADH + trans-3-cis-5-dodecenoyl-[acyl-carrier protein] => cis-dodec-5-enoyl-[acyl-carrier protein] (n-C12:1) + NAD+  (cytosol)
   Genes: ECOK1_1505

68. 3-oxoacyl-[acyl-carrier-protein] synthase (n-C14:1), EC 2.3.1.41
   cis-dodec-5-enoyl-[acyl-carrier protein] (n-C12:1) + H+ + Malonyl-[acyl-carrier protein] => 3-oxo-cis-myristol-7-eoyl-[acyl-carrier protein] + acyl carrier protein + CO2  (cytosol)
   Genes: ECOK1_2605

69. 3-oxoacyl-[acyl-carrier-protein] reductase (n-C14:1), EC 1.1.1.100
   3-oxo-cis-myristol-7-eoyl-[acyl-carrier protein] + H+ + NADPH => (R)-3-hydroxy-cis-myristol-7-eoyl-[acyl-carrier protein] + NADP+  (cytosol)
   Genes: ECOK1_1200

70. 3-hydroxyacyl-[acyl-carrier-protein] dehydratase (n-C14:1), EC 4.2.1.61
   (R)-3-hydroxy-cis-myristol-7-eoyl-[acyl-carrier protein] => H2O + trans-3-cis-7-myristoleoyl-[acyl-carrier protein]  (cytosol)
   Genes: ECOK1_1013 or ECOK1_0181

71. enoyl-[acyl-carrier-protein] reductase (NADH) (n-C14:1), EC 1.3.1.9
   H+ + NADH + trans-3-cis-7-myristoleoyl-[acyl-carrier protein] => NAD+ + cis-tetradec-7-enoyl-[acyl-carrier protein] (n-C14:1)  (cytosol)
   Genes: ECOK1_1505

72. enoyl-[acyl-carrier-protein] reductase (NADPH) (n-C14:1), EC 1.3.1.10
   H+ + NADPH + trans-3-cis-7-myristoleoyl-[acyl-carrier protein] => NADP+ + cis-tetradec-7-enoyl-[acyl-carrier protein] (n-C14:1)  (cytosol)
   Genes: ECOK1_1505

73. enoyl-[acyl-carrier-protein] reductase (NADPH) (n-C12:1), EC 1.3.1.10
   H+ + NADPH + trans-3-cis-5-dodecenoyl-[acyl-carrier protein] => cis-dodec-5-enoyl-[acyl-carrier protein] (n-C12:1) + NADP+  (cytosol)
   Genes: ECOK1_1505

74. enoyl-[acyl-carrier-protein] reductase (NADPH) (n-C8:0), EC 2.3.1.86
   H+ + NADPH + trans-Oct-2-enoyl-[acyl-carrier protein] => NADP+ + Octanoyl-ACP (n-C8:0ACP)  (cytosol)
   Genes: ECOK1_1505

75. enoyl-[acyl-carrier-protein] reductase (NADPH) (n-C6:0), EC 2.3.1.86
   H+ + NADPH + trans-Hex-2-enoyl-[acyl-carrier protein] => Hexanoyl-ACP (n-C6:0ACP) + NADP+  (cytosol)
   Genes: ECOK1_1505

76. enoyl-[acyl-carrier-protein] reductase (NADPH) (n-C4:0), EC 2.3.1.86
   But-2-enoyl-[acyl-carrier protein] + H+ + NADPH => Butyryl-ACP (n-C4:0ACP) + NADP+  (cytosol)
   Genes: ECOK1_1505

77. D-alanine-D-alanine ligase (reversible), EC 6.3.2.4
   2 D-Alanine + ATP <=> ADP + D-Alanyl-D-alanine + H+ + Phosphate  (cytosol)
   Genes: ECOK1_0359 or ECOK1_0093

78. UDP-N-acetylmuramoyl-L-alanyl-D-glutamyl-meso-2,6-diaminopimeloyl-D-alanyl-D-alanine synthetase, EC 6.3.2.10
   D-Alanyl-D-alanine + ATP + UDP-N-acetylmuramoyl-L-alanyl-D-gamma-glutamyl-meso-2,6-diaminopimelate => ADP + H+ + Phosphate + UDP-N-acetylmuramoyl-L-alanyl-D-glutamyl-meso-2,6-diaminopimeloyl-D-alanyl-D-alanine  (cytosol)
   Genes: ECOK1_0087

79. phospho-N-acetylmuramoyl-pentapeptide-transferase (meso-2,6-diaminopimelate), EC 2.7.8.13
   Undecaprenyl phosphate + UDP-N-acetylmuramoyl-L-alanyl-D-glutamyl-meso-2,6-diaminopimeloyl-D-alanyl-D-alanine => Undecaprenyl-diphospho-N-acetylmuramoyl-L-alanyl-D-glutamyl-meso-2,6-diaminopimeloyl-D-alanyl-D-alanine + UMP  (cytosol)
   Genes: ECOK1_0088

80. UDP-N-acetylglucosamine-N-acetylmuramyl-(pentapeptide)pyrophosphoryl-undecaprenol N-acetylglucosamine transferase, EC 2.4.1.227
   UDP-N-acetyl-D-glucosamine + Undecaprenyl-diphospho-N-acetylmuramoyl-L-alanyl-D-glutamyl-meso-2,6-diaminopimeloyl-D-alanyl-D-alanine => H+ + Undecaprenyl-diphospho-N-acetylmuramoyl-(N-acetylglucosamine)-L-ala-D-glu-meso-2,6-diaminopimeloyl-D-ala-D-ala + UDP  (cytosol)
   Genes: ECOK1_0091

81. Ethanolamine ammonia-lyase, EC 4.3.1.7
   Ethanolamine => Acetaldehyde + Ammonium  (cytosol)
   Genes: ECOK1_2755 and ECOK1_2756

82. fatty-acid-CoA ligase (decanoate transport via vectoral Co-A coupling)
   ATP [cytosol] + CoA [cytosol] + Decanoate (n-C10:0) [periplasm] + H+ [periplasm] => AMP [cytosol] + Decanoyl-CoA (n-C10:0CoA) [cytosol] + H+ [cytosol] + Diphosphate [cytosol]
   Genes: ECOK1_1922 or ECOK1_1821

83. fatty-acid-CoA thioesterase (decanoate), EC 3.1.2.2
   Decanoyl-CoA (n-C10:0CoA) + H2O => CoA + Decanoate (n-C10:0) + H+  (cytosol)
   Genes: ECOK1_0434

84. fatty-acid-CoA ligase (dodecanoate transport via vectoral Co-A coupling)
   ATP [cytosol] + CoA [cytosol] + Dodecanoate (n-C12:0) [periplasm] + H+ [periplasm] => AMP [cytosol] + Dodecanoyl-CoA (n-C12:0CoA) [cytosol] + H+ [cytosol] + Diphosphate [cytosol]
   Genes: ECOK1_1821 or ECOK1_1922

85. fatty-acid-CoA thioesterase (dodecanoate), EC 3.1.2.2
   Dodecanoyl-CoA (n-C12:0CoA) + H2O => CoA + Dodecanoate (n-C12:0) + H+  (cytosol)
   Genes: ECOK1_0434

86. fatty-acid-CoA ligase (tetradecanoate transport via vectoral Co-A coupling)
   ATP [cytosol] + CoA [cytosol] + H+ [periplasm] + tetradecanoate (n-C14:0) [periplasm] => AMP [cytosol] + H+ [cytosol] + Diphosphate [cytosol] + Tetradecanoyl-CoA (n-C14:0CoA) [cytosol]
   Genes: ECOK1_1821 or ECOK1_1922

87. fatty-acid-CoA thioesterase (tetradecanoate), EC 3.1.2.2
   H2O + Tetradecanoyl-CoA (n-C14:0CoA) => CoA + H+ + tetradecanoate (n-C14:0)  (cytosol)
   Genes: ECOK1_0434

88. fatty-acid-CoA ligase (tetradecenoate transport via vectoral Co-A coupling)
   ATP [cytosol] + CoA [cytosol] + H+ [periplasm] + tetradecenoate (n-C14:1) [periplasm] => AMP [cytosol] + H+ [cytosol] + Diphosphate [cytosol] + Tetradecenoyl-CoA (n-C14:1CoA) [cytosol]
   Genes: ECOK1_1821 or ECOK1_1922

89. fatty-acid-CoA thioesterase (tetradecenoate)
   H2O + Tetradecenoyl-CoA (n-C14:1CoA) => CoA + H+ + tetradecenoate (n-C14:1)  (cytosol)
   Genes: ECOK1_0434

90. fatty-acid-CoA ligase (hexadecanoate transport via vectoral Co-A coupling)
   ATP [cytosol] + CoA [cytosol] + H+ [periplasm] + Hexadecanoate (n-C16:0) [periplasm] => AMP [cytosol] + H+ [cytosol] + Palmitoyl-CoA (n-C16:0CoA) [cytosol] + Diphosphate [cytosol]
   Genes: ECOK1_1821 or ECOK1_1922

91. fatty-acid-CoA thioesterase (hexadecanoate), EC 3.1.2.2, 3.1.2.22
   H2O + Palmitoyl-CoA (n-C16:0CoA) => CoA + H+ + Hexadecanoate (n-C16:0)  (cytosol)
   Genes: ECOK1_0434

92. fatty-acid-CoA ligase (hexadecenoate transport via vectoral Co-A coupling)
   ATP [cytosol] + CoA [cytosol] + H+ [periplasm] + Hexadecenoate (n-C16:1) [periplasm] => AMP [cytosol] + H+ [cytosol] + Hexadecenoyl-CoA (n-C16:1CoA) [cytosol] + Diphosphate [cytosol]
   Genes: ECOK1_1922 or ECOK1_1821

93. fatty-acid-CoA thioesterase (hexadecenoate)
   H2O + Hexadecenoyl-CoA (n-C16:1CoA) => CoA + H+ + Hexadecenoate (n-C16:1)  (cytosol)
   Genes: ECOK1_0434

94. fatty-acid-CoA ligase (octadecanoate transport via vectoral Co-A coupling)
   ATP [cytosol] + CoA [cytosol] + H+ [periplasm] + octadecanoate (n-C18:0) [periplasm] => AMP [cytosol] + H+ [cytosol] + Diphosphate [cytosol] + Stearoyl-CoA (n-C18:0CoA) [cytosol]
   Genes: ECOK1_1821 or ECOK1_1922

95. fatty-acid-CoA thioesterase (octadecanoate), EC 3.1.2.2
   H2O + Stearoyl-CoA (n-C18:0CoA) => CoA + H+ + octadecanoate (n-C18:0)  (cytosol)
   Genes: ECOK1_0434

96. fatty-acid-CoA ligase (octadecenoate transport via vectoral Co-A coupling)
   ATP [cytosol] + CoA [cytosol] + H+ [periplasm] + octadecenoate (n-C18:1) [periplasm] => AMP [cytosol] + H+ [cytosol] + Octadecenoyl-CoA (n-C18:1CoA) [cytosol] + Diphosphate [cytosol]
   Genes: ECOK1_1922 or ECOK1_1821

97. fatty-acid-CoA thioesterase (octadecenoate)
   H2O + Octadecenoyl-CoA (n-C18:1CoA) => CoA + H+ + octadecenoate (n-C18:1)  (cytosol)
   Genes: ECOK1_0434

98. fatty-acid-CoA ligase (hexanoate transport via vectoral Co-A coupling)
   ATP [cytosol] + CoA [cytosol] + H+ [periplasm] + Hexanoate (n-C6:0) [periplasm] => AMP [cytosol] + H+ [cytosol] + Hexanoyl-CoA (n-C6:0CoA) [cytosol] + Diphosphate [cytosol]
   Genes: ECOK1_1922 or ECOK1_1821

99. fatty-acid-CoA thioesterase (hexanoate)
   H2O + Hexanoyl-CoA (n-C6:0CoA) => CoA + H+ + Hexanoate (n-C6:0)  (cytosol)
   Genes: ECOK1_0434

100. fatty-acid-CoA ligase (octanoate transport via vectoral Co-A coupling)
   ATP [cytosol] + CoA [cytosol] + H+ [periplasm] + octanoate (n-C8:0) [periplasm] => AMP [cytosol] + H+ [cytosol] + Octanoyl-CoA (n-C8:0CoA) [cytosol] + Diphosphate [cytosol]
   Genes: ECOK1_1922 or ECOK1_1821

101. fatty-acid-CoA thioesterase (octanoate)
   H2O + Octanoyl-CoA (n-C8:0CoA) => CoA + H+ + octanoate (n-C8:0)  (cytosol)
   Genes: ECOK1_0434

102. glucosamine-1-phosphate N-acetyltransferase, EC 2.3.1.157, 2.3.1.4
   Acetyl-CoA + D-Glucosamine 1-phosphate => N-Acetyl-D-glucosamine 1-phosphate + CoA + H+  (cytosol)
   Genes: ECOK1_4179

103. UDP-N-acetylglucosamine diphosphorylase, EC 2.7.7.23
   N-Acetyl-D-glucosamine 1-phosphate + H+ + UTP => Diphosphate + UDP-N-acetyl-D-glucosamine  (cytosol)
   Genes: ECOK1_4179

104. UDP-N-acetylglucosamine:undecaprenylphosphate N-acetylglucosamine -1-phosphate transferase
   UDP-N-acetyl-D-glucosamine + Undecaprenyl phosphate => UMP + Undecaprenyl diphospho N-acetyl-glucosamine  (cytosol)
   Genes: ECOK1_4230

105. UDP-N-acetyl-D-mannosaminuronic acid transferase, EC 2.4.1.180
   UDP-N-acetyl-D-mannosaminouronate + Undecaprenyl diphospho N-acetyl-glucosamine => H+ + UDP + Undecaprenyl-diphospho-N-acetylglucosamine-N-acetylmannosaminuronate  (cytosol)
   Genes: ECOK1_4241

106. dTDP-N-4-acetamido-4,6-dideoxy-D-galactose transferase, EC 2.4.1.325
   dTDP-4-acetamido-4,6-dideoxy-D-galactose + Undecaprenyl-diphospho-N-acetylglucosamine-N-acetylmannosaminuronate => dTDP + H+ + Undecaprenyl-diphospho N-acetylglucosamine-N-acetylmannosaminuronate-N-acetamido-4,6-dideoxy-D-galactose  (cytosol)
   Genes: ECOK1_4239

107. UDP-N-acetylglucosamine 2-epimerase, EC 5.1.3.14
   UDP-N-acetyl-D-glucosamine <=> UDP-N-acetyl-D-mannosamine  (cytosol)
   Genes: ECOK1_4232

108. UDP-N-acetyl-D-mannosamine oxidoreductase, EC 1.1.1.336
   H2O + 2 NAD+ + UDP-N-acetyl-D-mannosamine => 3 H+ + 2 NADH + UDP-N-acetyl-D-mannosaminouronate  (cytosol)
   Genes: ECOK1_4233

109. UDP-N-acetylglucosamine 1-carboxyvinyltransferase, EC 2.5.1.7
   Phosphoenolpyruvate + UDP-N-acetyl-D-glucosamine => Phosphate + UDP-N-acetyl-3-O-(1-carboxyvinyl)-D-glucosamine  (cytosol)
   Genes: ECOK1_3610

110. UDP-N-acetylenolpyruvoylglucosamine reductase, EC 1.3.1.98
   H+ + NADPH + UDP-N-acetyl-3-O-(1-carboxyvinyl)-D-glucosamine => NADP+ + UDP-N-acetylmuramate  (cytosol)
   Genes: ECOK1_4448

111. UDP-N-acetylmuramoyl-L-alanine synthetase, EC 6.3.2.8
   L-Alanine + ATP + UDP-N-acetylmuramate => ADP + H+ + Phosphate + UDP-N-acetylmuramoyl-L-alanine  (cytosol)
   Genes: ECOK1_0092

112. UDP-N-acetylmuramoyl-L-alanyl-D-glutamate synthetase, EC 6.3.2.9
   ATP + D-Glutamate + UDP-N-acetylmuramoyl-L-alanine => ADP + H+ + Phosphate + UDP-N-acetylmuramoyl-L-alanyl-D-glutamate  (cytosol)
   Genes: ECOK1_0089

113. UDP-N-acetylmuramoyl-L-alanyl-D-glutamyl-meso-2,6-diaminopimelate synthetase, EC 6.3.2.13
   meso-2,6-Diaminoheptanedioate + ATP + UDP-N-acetylmuramoyl-L-alanyl-D-glutamate => ADP + H+ + Phosphate + UDP-N-acetylmuramoyl-L-alanyl-D-gamma-glutamyl-meso-2,6-diaminopimelate  (cytosol)
   Genes: ECOK1_0086

114. glucose-1-phosphate thymidylyltransferase, EC 2.7.7.24
   dTTP + D-Glucose 1-phosphate + H+ => dTDPglucose + Diphosphate  (cytosol)
   Genes: ECOK1_2267 or ECOK1_4235

115. dTDPglucose 4,6-dehydratase, EC 4.2.1.46
   dTDPglucose => dTDP-4-dehydro-6-deoxy-D-glucose + H2O  (cytosol)
   Genes: ECOK1_4234 or ECOK1_2269

116. dTDP-4-amino-4,6-dideoxy-D-glucose transaminase, EC 2.6.1.59
   dTDP-4-dehydro-6-deoxy-D-glucose + L-Glutamate => 2-Oxoglutarate + dTDP-4-amino-4,6-dideoxy-D-galactose  (cytosol)
   Genes: ECOK1_4237

117. dTDP-4-amino-4,6-dideoxy-D-glucose acetyltransferase, EC 2.3.1.210
   Acetyl-CoA + dTDP-4-amino-4,6-dideoxy-D-galactose => CoA + dTDP-4-acetamido-4,6-dideoxy-D-galactose + H+  (cytosol)
   Genes: ECOK1_4236

118. dTDP 4 dehydrorhamnose 3 5 epimerase, EC 5.1.3.13
   dTDP-4-dehydro-6-deoxy-D-glucose => dTDP-4-dehydro-6-deoxy-L-mannose  (cytosol)
   Genes: ECOK1_2266

119. dTDP-4-dehydrorhamnose reductase, EC 1.1.1.133
   dTDP-4-dehydro-6-deoxy-L-mannose + H+ + NADPH => dTDP-L-rhamnose + NADP+  (cytosol)
   Genes: ECOK1_2268

120. UTP-glucose-1-phosphate uridylyltransferase (irreversible), EC 2.7.7.64, 2.7.7.9
   D-Glucose 1-phosphate + H+ + UTP => Diphosphate + UDPglucose  (cytosol)
   Genes: ECOK1_1390

121. UDPglucose 6-dehydrogenase, EC 1.1.1.22
   H2O + 2 NAD+ + UDPglucose => 3 H+ + 2 NADH + UDP-D-glucuronate  (cytosol)
   Genes: ECOK1_2258

122. glutamine-fructose-6-phosphate transaminase, EC 2.6.1.16
   D-Fructose 6-phosphate + L-Glutamine => D-Glucosamine 6-phosphate + L-Glutamate  (cytosol)
   Genes: ECOK1_4178

123. phosphoglucosamine mutase, EC 5.4.2.10
   D-Glucosamine 1-phosphate <=> D-Glucosamine 6-phosphate  (cytosol)
   Genes: ECOK1_3597

124. glutamate racemase, EC 5.1.1.3
   D-Glutamate <=> L-Glutamate  (cytosol)
   Genes: ECOK1_4443

125. myo-inositol 1-phosphatase, EC 3.1.3.25
   H2O + 1D-myo-Inositol 1-phosphate => myo-Inositol + Phosphate  (cytosol)
   Genes: ECOK1_2882

126. undecaprenyl-diphosphatase
   H2O + Undecaprenyl diphosphate => H+ + Phosphate + Undecaprenyl phosphate  (cytosol)
   Genes: ECOK1_0843 or ECOK1_1493 or ECOK1_3488

127. Undecaprenyl phosphate 4-amino-4-deoxy L-arabinose synthase
   Undecaprenyl phosphate + uridine 5''-diphospho-{beta}-4-deoxy-4-amino-L-arabinose => undecaprenyl phosphate-4-amino-4-deoxy-L-arabinose + UDP  (cytosol)
   Genes: ECOK1_2490

128. undecaprenyl-diphosphatase (periplasm)
   H2O + Undecaprenyl diphosphate => H+ + Phosphate + Undecaprenyl phosphate  (periplasm)
   Genes: ECOK1_1493 or ECOK1_3488 or ECOK1_0843

129. GDP-4-dehydro-6-deoxy-D-mannose epimerase, EC 5
   GDP-4-dehydro-6-deoxy-D-mannose => GDP-4-oxo-L-fucose  (cytosol)
   Genes: ECOK1_2280

130. GDP-4-oxo-L-fucose reductase, EC 1.1.1.271
   GDP-4-oxo-L-fucose + H+ + NADPH => GDP-L-fucose + NADP+  (cytosol)
   Genes: ECOK1_2280

131. GDP-mannose mannosyl hydrolase
   GDP-D-mannose + H2O => GDP + H+ + D-Mannose  (cytosol)
   Genes: ECOK1_2279

132. GDP-mannose phyrophosphatase, EC 3.6.1.-, 3.6.1.21
   GDP-D-mannose + H2O => GMP + 2 H+ + D-Mannose 1-phosphate  (cytosol)
   Genes: ECOK1_2773

133. mannose-1-phosphate guanylyltransferase (GDP), EC 2.7.7.22
   GDP + H+ + D-Mannose 1-phosphate => GDP-D-mannose + Phosphate  (cytosol)
   Genes: ECOK1_2277

134. GDP-D-mannose dehydratase, EC 4.2.1.47
   GDP-D-mannose => GDP-4-dehydro-6-deoxy-D-mannose + H2O  (cytosol)
   Genes: ECOK1_2281

Genes: ECOK1_1013, ECOK1_0181, ECOK1_1200, ECOK1_2605, ECOK1_1202, ECOK1_3240, ECOK1_1201, ECOK1_4239, ECOK1_4230, ECOK1_4241, ECOK1_0359, ECOK1_0093, ECOK1_1505, ECOK1_2755, ECOK1_2756, ECOK1_0384, ECOK1_0434, ECOK1_1922, ECOK1_1821, ECOK1_4179, ECOK1_2267, ECOK1_4235, ECOK1_1390, ECOK1_2280, ECOK1_2279, ECOK1_2773, ECOK1_4178, ECOK1_4443, ECOK1_2281, ECOK1_2277, ECOK1_2882, ECOK1_0088, ECOK1_3597, ECOK1_4236, ECOK1_4237, ECOK1_2268, ECOK1_4234, ECOK1_2269, ECOK1_0086, ECOK1_4233, ECOK1_4232, ECOK1_3610, ECOK1_0091, ECOK1_0089, ECOK1_0092, ECOK1_4448, ECOK1_0843, ECOK1_1493, ECOK1_3488, ECOK1_2258, ECOK1_0087, ECOK1_2490, ECOK1_2266